One subsystem of Corynebacterium_SEED_model (zhangxinyuya/iCZ870), a genome-scale metabolic model of an organism or community that the file does not name: 4 reactions and 4 genes.
The model file names no subsystems; reactions are grouped by the subsystem or pathway that their identifiers have in BiGG, VMH, KEGG or MetaCyc, so a group may be only a fragment of its pathway.

1. (2R)-O-phospho-3-sulfolactate sulfo-lyase, EC 4.4.1.19
   Phosphoenolpyruvate + Sulfite -> (2R)-Phosphosulfolactate  (cytosol_0)
   Genes: fig|6666666.1394842.peg.2669

2. ATP:D-fructose-6-phosphate 1-phosphotransferase, EC 2.7.1.11
   ATP + D-fructose-6-phosphate <-> ADP + H+ + D-fructose-1,6-bisphosphate  (cytosol_0)
   Genes: fig|6666666.1394842.peg.1382

3. D-Fructose-1,6-bisphosphate 1-phosphohydrolase, EC 3.1.3.11
   H2O + D-fructose-1,6-bisphosphate -> Phosphate + D-fructose-6-phosphate  (cytosol_0)
   Genes: fig|6666666.1394842.peg.1156

4. D fructose 1 6 bisphosphate D glyceraldehyde 3 phosphate lyase glycerone phosphate forming, EC 4.1.2.13
   D-fructose-1,6-bisphosphate <-> Glycerone-phosphate + Glyceraldehyde3-phosphate  (cytosol_0)
   Genes: fig|6666666.1394842.peg.2912

Genes: fig|6666666.1394842.peg.1382, fig|6666666.1394842.peg.1156, fig|6666666.1394842.peg.2912, fig|6666666.1394842.peg.2669

Subsystem: Methane metabolism